Cardiolipin Biosynthesis CL(10:0/11:0/22:0/i-24:0) (SMP0176133, PW177825)

Organism: Homo sapiens
Category: Metabolic

Summary:
Cardiolipin (CL) is an important component of the inner mitochondrial membrane where it constitutes about 20% of the total lipid composition. It is essential for the optimal function of numerous enzymes that are involved in mitochondrial energy metabolism (Wikipedia). Cardiolipin biosynthesis occurs mainly in the mitochondria, but there also exists an alternative synthesis route for CDP-diacylglycerol that takes place in the endoplasmic reticulum. This second route may supplement this pathway. All membrane-localized enzymes are coloured dark green in the image. First, dihydroxyacetone phosphate (or glycerone phosphate) from glycolysis is used by the cytosolic enzyme glycerol-3-phosphate dehydrogenase [NAD(+)] to synthesize sn-glycerol 3-phosphate. Second, the mitochondrial outer membrane enzyme glycerol-3-phosphate acyltransferase esterifies an acyl-group to the sn-1 position of sn-glycerol 3-phosphate to form 1-acyl-sn-glycerol 3-phosphate (lysophosphatidic acid or LPA). Third, the enzyme 1-acyl-sn-glycerol-3-phosphate acyltransferase converts LPA into phosphatidic acid (PA or 1,2-diacyl-sn-glycerol 3-phosphate) by esterifying an acyl-group to the sn-2 position of the glycerol backbone. PA is then transferred to the inner mitochondrial membrane to continue cardiolipin synthesis. Fourth, magnesium-dependent phosphatidate cytidylyltransferase catalyzes the conversion of PA into CDP-diacylglycerol. Fifth, CDP-diacylglycerol--glycerol-3-phosphate 3-phosphatidyltransferase synthesizes phosphatidylglycerophosphate (PGP). Sixth, phosphatidylglycerophosphatase and protein-tyrosine phosphatase dephosphorylates PGP to form phosphatidylglycerol (PG). Last, cardiolipin synthase catalyzes the synthesis of cardiolipin by transferring a phosphatidyl group from a second CDP-diacylglycerol to PG. It requires a divalent metal cation cofactor.

References:
PMID 16678169, PMID 21173190, PMID 22409430, PMID 18238778, PMID 16460752, PMID 24549054, PMID 7772607, PMID 14702039, PMID 17974005